One subsystem of MAGs_co_5657 (ParkinsonLab/ChickenGIT_modeling), a genome-scale metabolic model of an organism or community that the file does not name: 4 reactions and 1 gene.

reaction | equation | compartment | EC | gene rule | PMID
D-glucose-6-phosphate aldose-ketose-isomerase | D-glucose-6-phosphate <-> D-fructose-6-phosphate | cytosol | 5.3.1.9 | MAGs_co_5657_fna3_110537_108996 | -
beta-D-Glucose 6-phosphate ketol-isomerase | beta-D-Glucose 6-phosphate <-> D-fructose-6-phosphate | cytosol | 5.3.1.9 | MAGs_co_5657_fna3_110537_108996 | -
alpha-D-Glucose 6-phosphate ketol-isomerase | D-glucose-6-phosphate <-> beta-D-Glucose 6-phosphate | cytosol | 5.3.1.9 | MAGs_co_5657_fna3_110537_108996 | -
alpha-D-Glucose 6-phosphate ketol-isomerase | 6-O-phosphonato-alpha-D-glucopyranose <-> 6-O-phosphonato-beta-D-fructofuranose | cytosol | 5.3.1.9 | MAGs_co_5657_fna3_110537_108996 | -

Subsystem: formaldehyde oxidation I